Sco (Streptomyces_coelicolor-GEM): Murein Biosynthesis
Organism: Streptomyces coelicolor A3(2)
10 reactions and 10 genes.

- H2O + two linked disacharide pentapeptide and tripeptide murein units (uncrosslinked, middle of chain) -> D-Alanine + two linked disacharide tetrapeptide and tripeptide murein units (uncrosslinked, middle of chain) in the cytoplasm. murein D,D-carboxypeptidase (murein5p3p) (EC 3.4.16.4), encoded by SCO3408 or SCO3811 or SCO4847 or SCO6131.
- 2 Undecaprenyl-diphospho-N-acetylmuramoyl-(N-acetylglucosamine)-L-ala-D-glu-meso-2,6-diaminopimeloyl-D-ala-D-ala -> 2 H+ + 2 Undecaprenyl diphosphate + two linked disacharide pentapeptide murein units (uncrosslinked, middle of chain) in the cytoplasm. murein polymerizing transglycosylase, encoded by (SCO3847 and SCO2709) or (SCO3847 and SCO3894) or (SCO5301 and SCO2709) or (SCO5301 and SCO3894).
- two linked disacharide pentapeptide murein units (uncrosslinked, middle of chain) -> D-Alanine + two disacharide linked murein units, pentapeptide crosslinked tetrapeptide (A2pm->D-ala) (middle of chain) in the cytoplasm. murein crosslinking transpeptidase 1A:(A2pm->D-ala), encoded by SCO3847 or SCO5301 or SCO2608 or SCO2090.
- H2O + two disacharide linked murein units, pentapeptide crosslinked tetrapeptide (A2pm->D-ala) (middle of chain) -> D-Alanine + two disacharide linked murein units, tetrapeptide corsslinked tetrapeptide (A2pm->D-ala) (middle of chain) in the cytoplasm. murein D,D-carboxypeptidase (murein5px4p) (EC 3.4.16.4), encoded by SCO3408 or SCO3811 or SCO4847 or SCO6131.
- two linked disacharide pentapeptide murein units (uncrosslinked, middle of chain) -> D-Alanyl-D-alanine + two disacharide linked murein units, pentapeptide corsslinked tripeptide (A2pm->A2pm) (middle of chain) in the cytoplasm. murein crosslinking transpeptidase 1B:(A2pm->A2pm), encoded by SCO3847 or SCO5301.
- H2O + two linked disacharide pentapeptide murein units (uncrosslinked, middle of chain) -> D-Alanine + two linked disacharide pentapeptide and tetrapeptide murein units (uncrosslinked, middle of chain) in the cytoplasm. murein D,D-carboxypeptidase (murein5p5p) (EC 3.4.16.4), encoded by SCO3408 or SCO3811 or SCO4847 or SCO6131.
- H2O + two linked disacharide pentapeptide and tetrapeptide murein units (uncrosslinked, middle of chain) -> D-Alanine + two linked disacharide tetrapeptide murein units (uncrosslinked, middle of chain) in the cytoplasm. murein D,D-carboxypeptidase (murein5p4p) (EC 3.4.16.4), encoded by SCO3408 or SCO3811 or SCO4847 or SCO6131.
- Undecaprenyl-diphospho-N-acetylmuramoyl-(N-acetylglucosamine)-L-ala-D-glu-meso-2,6-diaminopimeloyl-D-ala-D-ala + two linked disacharide pentapeptide murein units (uncrosslinked, middle of chain) -> H+ + Undecaprenyl diphosphate + three linked disacharide pentapeptide murein units (uncrosslinked, middle of chain) in the cytoplasm. murein polymerizing transglycosylase 2 (three linked units), encoded by (SCO3847 and SCO2709) or (SCO3847 and SCO3894) or (SCO5301 and SCO2709) or (SCO5301 and SCO3894).
- three linked disacharide pentapeptide murein units (uncrosslinked, middle of chain) -> 2 D-Alanine + three disacharide linked murein units (pentapeptide crosslinked tetrapeptide (A2pm->D-ala) tetrapeptide corsslinked tetrapeptide (A2pm->D-ala)) (middle of chain) in the cytoplasm. murein crosslinking transpeptidase 1A:(A2pm->D-ala), encoded by SCO3847 or SCO5301 or SCO2608 or SCO2090.
- H2O + three disacharide linked murein units (pentapeptide crosslinked tetrapeptide (A2pm->D-ala) tetrapeptide corsslinked tetrapeptide (A2pm->D-ala)) (middle of chain) -> D-Alanine + three disacharide linked murein units (tetrapeptide crosslinked tetrapeptide (A2pm->D-ala) & tetrapeptide corsslinked tetrapeptide (A2pm->D-ala)) (middle of chain) in the cytoplasm. murein D,D-carboxypeptidase (murein5px4px4p) (EC 3.4.16.4), encoded by SCO3408 or SCO3811 or SCO4847 or SCO6131.

Genes: SCO3847, SCO5301, SCO2608, SCO2090, SCO3408, SCO3811, SCO4847, SCO6131, SCO2709, SCO3894